One subsystem of blankName (kaist-sbml/BtaSBML2964), a genome-scale metabolic model of Homo sapiens: 523 reactions and 68 genes (part 2 of 3).

reaction | equation | compartment | EC | gene rule | PMID
Trans-Dodec-2-Enoyl Coenzyme A Reductase | lauroyl-CoA + NADP+ ⇌ (2E)-dodecenoyl-CoA + H+ + NADPH | mitochondria | 1.3.1.38 | PECR or MECR | 12654921
Acyl-CoA Oxidase | lauroyl-CoA + ubiquinone → (2E)-dodecenoyl-CoA + ubiquinol | mitochondria | 1.3.3.6 | ACOX3 or ACOX1 | 17603022, 1774065, 3597357, 6240978, 7876265
Fatty Acid Beta Oxidation (C12->C10), Mitochondrial | CoA + FAD + H2O + lauroyl-CoA + NAD+ → acetyl-CoA + decanoyl-CoA + FADH2 + H+ + NADH | mitochondria | - | ACADM and ECHS1 and HADH and ACAA2 | 20195903, 20490924, 17143551
Trans-Dec-2-Enoyl Coenzyme A Reductase | decanoyl-CoA + NADP+ ⇌ (2E)-decenoyl-CoA + H+ + NADPH | mitochondria | 1.3.1.38 | PECR or MECR | 12654921
Fatty Acid Beta Oxidation (C10:1->C8), Mitochondrial | (2E)-decenoyl-CoA + CoA + H2O + NAD+ → acetyl-CoA + H+ + NADH + octanoyl-CoA | mitochondria | - | ECHS1 and HADH and ACAA2 | 20195903, 20490924, 17143551
Acyl-CoA Oxidase | decanoyl-CoA + ubiquinone → (2E)-decenoyl-CoA + ubiquinol | mitochondria | 1.3.3.6 | ACOX3 or ACOX1 | 17603022, 1774065, 3597357, 6240978, 7876265
Fatty Acid Beta Oxidation (C10->Ohc10), Mitochondrial | decanoyl-CoA + FAD + H2O → (S)-hydroxydecanoyl-CoA + FADH2 | mitochondria | - | ACADM and ECHS1 | 1730577, 1912723, 7318031
Transport of (S)-3-Hydroxydecanoyl Coenzyme A from Mitochondria into the Cytosol | (S)-hydroxydecanoyl-CoA [mitochondria] ⇌ (S)-hydroxydecanoyl-CoA [cytosol] | several | - | DBI | 20511713, 11859412, 16908521, 8001684
Fatty Acid Beta Oxidation (C10->C8), Mitochondrial | CoA + decanoyl-CoA + FAD + H2O + NAD+ → acetyl-CoA + FADH2 + H+ + NADH + octanoyl-CoA | mitochondria | - | ACADM and ECHS1 and HADH and ACAA2 | 20195903, 20490924, 17143551
Fatty Acid Beta Oxidation (C12->Ohc12), Mitochondrial | FAD + H2O + lauroyl-CoA → (S)-3-hydroxydodecanoyl-CoA + FADH2 | mitochondria | - | ACADM and ECHS1 | 1730577
Transport of (S)-3-Hydroxydodecanoyl Coenzyme A from Mitochondria into the Cytosol | (S)-3-hydroxydodecanoyl-CoA [mitochondria] ⇌ (S)-3-hydroxydodecanoyl-CoA [cytosol] | several | - | DBI | 20511713, 11859412, 16908521, 8001684
Fatty Acid Beta Oxidation (C14->C14Oh), Mitochondrial | FAD + H2O + myristoyl-CoA → (S)-3-hydroxytetradecanoyl-CoA + FADH2 | mitochondria | - | ACADVL and HADHA | 11427448
Transport of (S)-3-Hydroxytetradecanoyl Coenzyme A from Mitochondria into the Cytosol | (S)-3-hydroxytetradecanoyl-CoA [mitochondria] ⇌ (S)-3-hydroxytetradecanoyl-CoA [cytosol] | several | - | DBI | 20511713, 11859412, 16908521, 8001684
Fatty Acid Beta Oxidation (C16->C16Oh), Mitochondrial | FAD + H2O + palmitoyl-CoA → FADH2 + 3-Hydroxyhexadecanoyl Coenzyme A | mitochondria | - | ACADVL and HADHA | 9510849, 10657369
Transport of 3-Hydroxyhexadecanoylcoa from Mitochondria into the Cytosol | 3-Hydroxyhexadecanoyl Coenzyme A [mitochondria] ⇌ 3-Hydroxyhexadecanoyl Coenzyme A [cytosol] | several | - | DBI | 20511713, 11859412, 16908521, 8001684
Fatty Acid Beta Oxidation (C18->C18Oh), Mitochondrial | FAD + H2O + stearoyl-CoA → FADH2 + (S)-3-Hydroxyoctadecanoyl Coenzyme A | mitochondria | - | ACADVL and HADHA | 11751554
Transport of (S)-3-Hydroxyoctadecanoyl Coenzyme A from Mitochondria into the Cytosol | (S)-3-Hydroxyoctadecanoyl Coenzyme A [mitochondria] ⇌ (S)-3-Hydroxyoctadecanoyl Coenzyme A [cytosol] | several | - | DBI | 20511713, 11859412, 16908521, 8001684
Beta Oxidation of Fatty Acid | CoA + dihomo-gamma-linolenoyl-CoA + FAD + H2O + NAD+ → acetyl-CoA + FADH2 + gamma-linolenoyl-CoA + H+ + NADH | mitochondria | 4.2.1.74 | ACADM or ACADS | -
Beta Oxidation of Fatty Acid | 5 CoA + gamma-linolenoyl-CoA + 5 H2O + 5 NAD+ + 2 O2 → 5 acetyl-CoA + 5 H+ + 2 H2O2 + 5 NADH + octanoyl-CoA | mitochondria | 4.2.1.74 | ACADM or ACADS | -
Fatty Acid Beta Oxidation (C18:3->C16:3), Mitochondrial | CoA + FAD + gamma-linolenoyl-CoA + H2O + NAD+ → acetyl-CoA + FADH2 + H+ + NADH + 4,7,10-Hexadecatrienoyl Coenzyme A | mitochondria | - | ACADVL and HADHA and HADHB | 20195903, 20490924, 17143551
Fatty Acid Beta Oxidation (C16:3->C16:4), Mitochondrial | FAD + 4,7,10-Hexadecatrienoyl Coenzyme A → FADH2 + 2,4,7,10-Hexadecatetraenoyl Coenzyme A | mitochondria | - | ACADVL | 17374501
Fatty Acid Beta Oxidation (C16:4->C16:3), Mitochondrial | H+ + NADPH + 2,4,7,10-Hexadecatetraenoyl Coenzyme A → NADP+ + 3,7,10-Hexadecatrienoyl Coenzyme A | mitochondria | - | DECR1 | 7818482
Isomerization (C16:3), Mitochondrial | 3,7,10-Hexadecatrienoyl Coenzyme A → 2,7,10-Hexadecatrienoyl Coenzyme A | mitochondria | - | ECI1 | 15351645
Fatty Acid Beta Oxidation (C16:3->C14:2), Mitochondrial | CoA + H2O + NAD+ + 2,7,10-Hexadecatrienoyl Coenzyme A → acetyl-CoA + H+ + NADH + 5,8-Tetradecadienoyl Coenzyme A | mitochondria | - | HADHA and HADHB | 20195903, 20490924, 17143551
Fatty Acid Beta Oxidation (C14:2->C12:2), Mitochondrial | CoA + FAD + H2O + NAD+ + 5,8-Tetradecadienoyl Coenzyme A → acetyl-CoA + FADH2 + H+ + NADH + 3,6-Dodecadienoyl Coenzyme A | mitochondria | - | ACADVL and HADHA and HADHB | 20195903, 20490924, 17143551
Isomerization (C12:2), Mitochondrial | 3,6-Dodecadienoyl Coenzyme A → 2,6-Dodecadienoyl Coenzyme A | mitochondria | - | ECI1 | 15351645
Fatty Acid Beta Oxidation (C12:2->C10:1), Mitochondrial | CoA + H2O + NAD+ + 2,6-Dodecadienoyl Coenzyme A → 4-cis-decenoyl-CoA + acetyl-CoA + H+ + NADH | mitochondria | - | ECHS1 and HADH and ACAA2 | 20195903, 20490924, 17143551
Acyl Coenzyme A Oxidase | 4-cis-decenoyl-CoA + O2 → 2-trans-4-cis-decadienoyl-CoA + H2O2 | mitochondria | 1.3.3.6 | ACOX1 | 11356164, 7775433
Reduction (C10:2->C10:1), Mitochondrial | 2-trans-4-cis-decadienoyl-CoA + H+ + NADPH → NADP+ + trans-3-decenoyl-CoA | mitochondria | - | DECR1 | 7818482
Beta Oxidation Fatty Acid | (8Z,11Z,14Z,17Z)-eicosatetraenoyl-CoA + CoA + FAD + H2O + NAD+ → (6Z,9Z,12Z,15Z)-octadecatetraenoyl-CoA + acetyl-CoA + FADH2 + H+ + NADH | mitochondria | 4.2.1.74 | ACADM or ACADS | -
Beta Oxidation of Fatty Acid | (6Z,9Z,12Z,15Z)-octadecatetraenoyl-CoA + 5 CoA + FAD + 5 H2O + 5 NAD+ → 5 acetyl-CoA + FADH2 + 5 H+ + 5 NADH + octanoyl-CoA | mitochondria | 4.2.1.74 | ACADM or ACADS | -
Fatty Acid Beta Oxidation (C18:4->C16:4), Mitochondrial | (6Z,9Z,12Z,15Z)-octadecatetraenoyl-CoA + CoA + FAD + H2O + NAD+ → acetyl-CoA + FADH2 + H+ + NADH + 4,7,10,13-Hexadecatetraenoyl Coenzyme A | mitochondria | - | ACADVL and HADHA and HADHB | 20195903, 20490924, 17143551
Fatty Acid Beta Oxidation (C16:4->C16:5), Mitochondrial | FAD + 4,7,10,13-Hexadecatetraenoyl Coenzyme A → FADH2 + 2,4,7,10,13-Hexadecapentaenoyl Coenzyme A | mitochondria | - | ACADVL | 17374501
Fatty Acid Beta Oxidation (C16:5->C16:4), Mitochondrial | H+ + NADPH + 2,4,7,10,13-Hexadecapentaenoyl Coenzyme A → NADP+ + 3,7,10,13-Hexadecatetraenoyl Coenzyme A | mitochondria | - | DECR1 | 7818482
Isomerization (C16:4), Mitochondrial | 3,7,10,13-Hexadecatetraenoyl Coenzyme A → 2,7,10,13-Hexadecatetraenoyl Coenzyme A | mitochondria | - | ECI1 | 15351645
Fatty Acid Beta Oxidation (C16:4->C14:3), Mitochondrial | CoA + H2O + NAD+ + 2,7,10,13-Hexadecatetraenoyl Coenzyme A → acetyl-CoA + H+ + NADH + 5,8,11-Tetradecatrienoyl Coenzyme A | mitochondria | - | HADHA and HADHB | 20195903, 20490924, 17143551
Beta Oxidation of Long Chain Fatty Acid | (7Z,10Z,13Z,16Z)-docosatetraenoyl-CoA + CoA + FAD + H2O + NAD+ → acetyl-CoA + arachidonyl-CoA + FADH2 + H+ + NADH | mitochondria | 4.2.1.74 | ACADM or ACADS | -
Beta Oxidation of Long Chain Fatty Acid | arachidonyl-CoA + 9 CoA + 5 FAD + 9 H2O + 9 NAD+ → 10 acetyl-CoA + 5 FADH2 + 9 H+ + 9 NADH | mitochondria | 1.3.99.3 | ACADM or ACADS | 2565344, 3035565
Acyl Coenzyme A Oxidase | arachidonyl-CoA + O2 → 2-trans-cis,cis,cis,cis-4,8,11,14-eicosapentaenoyl-CoA + H2O2 | mitochondria | 1.3.3.6 | ACOX1 | 10407780, 7775433
Beta Oxidation of Long Chain Fatty Acid | (4Z,7Z,10Z,13Z,16Z)-docosapentaenoyl-CoA + CoA + H2O + NAD+ + O2 → (5Z,8Z,11Z,14Z,17Z)-eicosapentaenoyl-CoA + acetyl-CoA + H+ + H2O2 + NADH | mitochondria | 4.2.1.74 | ACADM or ACADS | -
Beta Oxidation of Fatty Acid | (5Z,8Z,11Z,14Z,17Z)-eicosapentaenoyl-CoA + CoA + H2O + NAD+ → (6Z,9Z,12Z,15Z)-octadecatetraenoyl-CoA + acetyl-CoA + H+ + NADH | mitochondria | 4.2.1.74 | ACADM or ACADS | -
Beta Oxidation of Long Chain Fatty Acid | (4Z,7Z,10Z,13Z,16Z,19Z)-docosahexaenoyl-CoA + CoA + H2O + NAD+ → (5Z,8Z,11Z,14Z,17Z)-eicosapentaenoyl-CoA + acetyl-CoA + H+ + NADH | mitochondria | 4.2.1.74 | ACADM or ACADS | 2565344, 3035565
Beta Oxidation of Long Chain Fatty Acid | (15Z)-tetracosenoyl-CoA + 3 CoA + 3 H2O + 3 NAD+ + 3 O2 → 3 acetyl-CoA + 3 H+ + 3 H2O2 + 3 NADH + oleoyl-CoA | peroxisome | 4.2.1.74 | (ACAA1 and HSD17B4 and ACOX1) or (ACAA1 and EHHADH and ACOX1) | -
Beta Oxidation of Long Chain Fatty Acid | (9Z,12Z,15Z,18Z)-tetracosatetraenoyl-CoA + CoA + H2O + NAD+ + O2 → acetyl-CoA + H+ + H2O2 + NADH + (7Z,10Z,13Z,16Z)-docosatetraenoyl-CoA | peroxisome | 4.2.1.74 | (ACAA1 and HSD17B4 and ACOX1) or (ACAA1 and EHHADH and ACOX1) | -
Beta Oxidation of Long Chain Fatty Acid | (9Z,12Z,15Z,18Z,21Z)-tetracosapentaenoyl-CoA + CoA + H2O + NAD+ + O2 → acetyl-CoA + H+ + H2O2 + NADH + (7Z,10Z,13Z,16Z,19Z)-docosapentaenoyl-CoA | peroxisome | 4.2.1.74 | (ACAA1 and HSD17B4 and ACOX1) or (ACAA1 and EHHADH and ACOX1) | -
Beta Oxidation of Long Chain Fatty Acid | (6Z,9Z,12Z,15Z,18Z)-tetracosapentaenoyl-CoA + CoA + H2O + NAD+ + O2 → (4Z,7Z,10Z,13Z,16Z)-docosapentaenoyl-CoA + acetyl-CoA + H+ + H2O2 + NADH | peroxisome | 4.2.1.74 | (ACAA1 and HSD17B4 and ACOX1) or (ACAA1 and EHHADH and ACOX1) | -
Beta Oxidation of Long Chain Fatty Acid | (4Z,7Z,10Z,13Z,16Z)-docosapentaenoyl-CoA + CoA + H2O + NAD+ + O2 → acetyl-CoA + H+ + H2O2 + NADH + (5Z,8Z,11Z,14Z,17Z)-eicosapentaenoyl-CoA | peroxisome | 4.2.1.74 | (ACAA1 and HSD17B4 and ACOX1) or (ACAA1 and EHHADH and ACOX1) | -
Beta Oxidation of Long Chain Fatty Acid | CoA + H2O + NAD+ + (5Z,8Z,11Z,14Z,17Z)-eicosapentaenoyl-CoA → acetyl-CoA + H+ + NADH + (6Z,9Z,12Z,15Z)-octadecatetraenoyl-CoA | peroxisome | 4.2.1.74 | (ACAA1 and EHHADH and ACOX1) or (ACAA1 and HSD17B4 and ACOX1) | -
Beta Oxidation of Long Chain Fatty Acid | 5 CoA + 5 H2O + 5 NAD+ + O2 + (6Z,9Z,12Z,15Z)-octadecatetraenoyl-CoA → 5 acetyl-CoA + 5 H+ + H2O2 + 5 NADH + octanoyl-CoA | peroxisome | 4.2.1.74 | (ACAA1 and HSD17B4 and ACOX1) or (ACAA1 and EHHADH and ACOX1) | -
Fatty Acid Beta Oxidation (C18:4->C16:4), Peroxisomal | CoA + H2O + NAD+ + O2 + (6Z,9Z,12Z,15Z)-octadecatetraenoyl-CoA → acetyl-CoA + H+ + H2O2 + NADH + 4,7,10,13-Hexadecatetraenoyl Coenzyme A | peroxisome | - | ACAA1 and EHHADH and HSD17B4 and ACOX1 | 20558530
Fatty Acid Beta Oxidation (C16:4->C16:5), Peroxisomal | O2 + 4,7,10,13-Hexadecatetraenoyl Coenzyme A → H2O2 + 2,4,7,10,13-Hexadecapentaenoyl Coenzyme A | peroxisome | - | ACOX1 | 18536048, 17458872
Fatty Acid Beta Oxidation (C16:5->C16:4), Peroxisomal | H+ + NADPH + 2,4,7,10,13-Hexadecapentaenoyl Coenzyme A → NADP+ + 3,7,10,13-Hexadecatetraenoyl Coenzyme A | peroxisome | - | DECR2 | 11514237
Isomerization (C16:4), Peroxisomal | 3,7,10,13-Hexadecatetraenoyl Coenzyme A → 2,7,10,13-Hexadecatetraenoyl Coenzyme A | peroxisome | - | EHHADH or ECI2 | 1495956, 2303409, 10419495, 3582650
Fatty Acid Beta Oxidation (C16:4->C14:3), Peroxisomal | CoA + H2O + NAD+ + 2,7,10,13-Hexadecatetraenoyl Coenzyme A → acetyl-CoA + H+ + NADH + 5,8,11-Tetradecatrienoyl Coenzyme A | peroxisome | - | ACAA1 and EHHADH and HSD17B4 | 7876265, 20558530
Fatty Acid Beta Oxidation (C14:3->C12:3), Peroxisomal | CoA + H2O + NAD+ + O2 + 5,8,11-Tetradecatrienoyl Coenzyme A → acetyl-CoA + H+ + H2O2 + NADH + 3,6,9-Dodecatrienoyl Coenzyme A | peroxisome | - | ACAA1 and EHHADH and HSD17B4 and ACOX1 | 20558530
Isomerization (C12:3), Peroxisomal | 3,6,9-Dodecatrienoyl Coenzyme A → 2,6,9-Dodecatrienoyl Coenzyme A | peroxisome | - | EHHADH or ECI2 | 1495956, 2303409, 10419495, 3582650
Fatty Acid Beta Oxidation (C12:3->C10:2), Peroxisomal | CoA + H2O + NAD+ + 2,6,9-Dodecatrienoyl Coenzyme A → acetyl-CoA + H+ + NADH + 4,7-Decadienoyl Coenzyme A | peroxisome | - | ACAA1 and EHHADH and HSD17B4 | 20558530, 20064629
Fatty Acid Beta Oxidation (C10:2->C10:3), Peroxisomal | O2 + 4,7-Decadienoyl Coenzyme A → H2O2 + 2,4,7-Decatrienoyl Coenzyme A | peroxisome | - | ACOX1 | 18536048, 17458872
Fatty Acid Beta Oxidation (C10:3->C10:2), Peroxisomal | H+ + NADPH + 2,4,7-Decatrienoyl Coenzyme A → NADP+ + 3,7-Decadienoyl Coenzyme A | peroxisome | - | DECR2 | 11514237
Isomerization (C10:2), Peroxisomal | 3,7-Decadienoyl Coenzyme A → 2,7-Decadienoyl Coenzyme A | peroxisome | - | EHHADH or ECI2 | 1495956, 2303409, 10419495, 3582650
Fatty Acid Beta Oxidation (C10:2->C8:1), Peroxisomal | CoA + H2O + NAD+ + 2,7-Decadienoyl Coenzyme A → acetyl-CoA + H+ + NADH + 5-Octenoyl Coenzyme A | peroxisome | - | ACAA1 and EHHADH and HSD17B4 | 20558530
Fatty Acid Beta Oxidation (C8:1->C6:1), Peroxisomal | CoA + H2O + NAD+ + O2 + 5-Octenoyl Coenzyme A → acetyl-CoA + H+ + H2O2 + NADH + 3-Hexenoyl Coenzyme A | peroxisome | - | ACAA1 and EHHADH and HSD17B4 and ACOX1 | 20558530
Isomerization (C6:1), Peroxisomal | 3-Hexenoyl Coenzyme A → (2E)-hexenoyl-CoA | peroxisome | - | EHHADH or ECI2 | 1495956, 2303409, 10419495, 3582650
Fatty Acid Beta Oxidation (C6:1->C4:0), Peroxisomal | (2E)-hexenoyl-CoA + CoA + H2O + NAD+ → acetyl-CoA + butyryl-CoA + H+ + NADH | peroxisome | - | ACAA1 and EHHADH and HSD17B4 | 20064629
Fatty Acid Beta Oxidation (C22:5->C22:6), Peroxisomal | (4Z,7Z,10Z,13Z,16Z)-docosapentaenoyl-CoA + O2 → H2O2 + 2,4,7,10,13,16-Docosahexenoyl Coenzyme A | peroxisome | - | ACOX1 | 18536048, 17458872
Fatty Acid Beta Oxidation (C22:6->C22:5), Peroxisomal | H+ + NADPH + 2,4,7,10,13,16-Docosahexenoyl Coenzyme A → NADP+ + 3,7,10,13,16-Docosapentenoyl Coenzyme A | peroxisome | - | DECR2 | 11514237
Isomerization (C22:5), Peroxisomal | 3,7,10,13,16-Docosapentenoyl Coenzyme A → 2,7,10,13,16-Docosapentenoyl Coenzyme A | peroxisome | - | EHHADH or ECI2 | 1495956, 2303409, 10419495, 3582650
Fatty Acid Beta Oxidation (C22:5->C20:4), Peroxisomal | CoA + H2O + NAD+ + 2,7,10,13,16-Docosapentenoyl Coenzyme A → acetyl-CoA + H+ + NADH + 5,8,11,14-Eicosatetraenoyl Coenzyme A | peroxisome | - | ACAA1 and EHHADH and HSD17B4 | 20064629
Fatty Acid Beta Oxidation (C20:4->C20:5), Peroxisomal | O2 + 5,8,11,14-Eicosatetraenoyl Coenzyme A → H2O2 + 2,5,8,11,14-Eicosapentaenoyl Coenzyme A | peroxisome | - | ACOX1 | 18536048, 17458872
Fatty Acid Beta Oxidation (C20:5->C18:4), Peroxisomal | CoA + H2O + NAD+ + 2,5,8,11,14-Eicosapentaenoyl Coenzyme A → acetyl-CoA + H+ + NADH + 3,6,9,12-Octadecatetraenoyl Coenzyme A | peroxisome | - | ACAA1 and EHHADH and HSD17B4 | 20064629
Isomerization (C18:4), Peroxisomal | 3,6,9,12-Octadecatetraenoyl Coenzyme A → 2,6,9,12-Octadecatetraenoyl Coenzyme A | peroxisome | - | EHHADH or ECI2 | 1495956, 2303409, 10419495, 3582650
Fatty Acid Beta Oxidation (C18:4->C16:3), Peroxisomal | CoA + H2O + NAD+ + 2,6,9,12-Octadecatetraenoyl Coenzyme A → acetyl-CoA + H+ + NADH + 4,7,10-Hexadecatrienoyl Coenzyme A | peroxisome | - | ACAA1 and EHHADH and HSD17B4 | 20064629
Fatty Acid Beta Oxidation (C16:3->C16:4), Peroxisomal | O2 + 4,7,10-Hexadecatrienoyl Coenzyme A → H2O2 + 2,4,7,10-Hexadecatetraenoyl Coenzyme A | peroxisome | - | ACOX1 | 18536048, 17458872
Fatty Acid Beta Oxidation (C16:4->C16:3), Peroxisomal | H+ + NADPH + 2,4,7,10-Hexadecatetraenoyl Coenzyme A → NADP+ + 3,7,10-Hexadecatrienoyl Coenzyme A | peroxisome | - | DECR2 | 11514237
Isomerization (C16:3), Peroxisomal | 3,7,10-Hexadecatrienoyl Coenzyme A → 2,7,10-Hexadecatrienoyl Coenzyme A | peroxisome | - | EHHADH or ECI2 | 1495956, 2303409, 10419495, 3582650
Fatty Acid Beta Oxidation (C16:3->C14:2), Peroxisomal | CoA + H2O + NAD+ + 2,7,10-Hexadecatrienoyl Coenzyme A → acetyl-CoA + H+ + NADH + 5,8-Tetradecadienoyl Coenzyme A | peroxisome | - | ACAA1 and EHHADH and HSD17B4 | 20558530
Fatty Acid Beta Oxidation (C14:2->C12:2), Peroxisomal | CoA + H2O + NAD+ + O2 + 5,8-Tetradecadienoyl Coenzyme A → acetyl-CoA + H+ + H2O2 + NADH + 3,6-Dodecadienoyl Coenzyme A | peroxisome | - | ACAA1 and EHHADH and HSD17B4 and ACOX1 | 20558530
Isomerization (C12:2), Peroxisomal | 3,6-Dodecadienoyl Coenzyme A → 2,6-Dodecadienoyl Coenzyme A | peroxisome | - | EHHADH or ECI2 | 1495956, 2303409, 10419495, 3582650
Fatty Acid Beta Oxidation (C12:2->C10:1), Peroxisomal | CoA + H2O + NAD+ + 2,6-Dodecadienoyl Coenzyme A → 4-cis-decenoyl-CoA + acetyl-CoA + H+ + NADH | peroxisome | - | ACAA1 and EHHADH and HSD17B4 | 20558530
MAR02818 | 4-cis-decenoyl-CoA + FAD → 2-trans-4-cis-decadienoyl-CoA + FADH2 | peroxisome | 1.3.99.13 | ACOX3 or ACOX1 | 10407780, 11356167, 8973539
Fatty Acid Beta Oxidation (C10:2->C10:1), Peroxisomal | 2-trans-4-cis-decadienoyl-CoA + H+ + NADPH → NADP+ + trans-3-decenoyl-CoA | peroxisome | - | DECR2 | 11514237
Fatty Acid Beta Oxidation (C10:1->C10:2), Peroxisomal | 4-cis-decenoyl-CoA + O2 → 2-trans-4-cis-decadienoyl-CoA + H2O2 | peroxisome | - | ACOX1 | 18536048, 17458872
Beta Oxidation of Long Chain Fatty Acid | (6Z,9Z,12Z,15Z,18Z,21Z)-tetracosahexaenoyl-CoA + CoA + H2O + NAD+ + O2 → (4Z,7Z,10Z,13Z,16Z,19Z)-docosahexaenoyl-CoA + acetyl-CoA + H+ + H2O2 + NADH | peroxisome | 4.2.1.74 | (ACAA1 and HSD17B4 and ACOX1) or (ACAA1 and EHHADH and ACOX1) | -
Beta Oxidation of Long Chain Fatty Acid | (4Z,7Z,10Z,13Z,16Z,19Z)-docosahexaenoyl-CoA + CoA + H2O + NAD+ → acetyl-CoA + H+ + NADH + (5Z,8Z,11Z,14Z,17Z)-eicosapentaenoyl-CoA | peroxisome | 4.2.1.74 | (ACAA1 and HSD17B4 and ACOX1) or (ACAA1 and EHHADH and ACOX1) | -
Beta Oxidation of Long Chain Fatty Acid | CoA + H2O + hexacosanoyl-CoA + NAD+ + O2 → acetyl-CoA + H+ + H2O2 + NADH + tetracosanoyl-CoA | peroxisome | 4.2.1.74 | (ACAA1 and HSD17B4 and ACOX1) or (ACAA1 and EHHADH and ACOX1) | -
Beta Oxidation of Long Chain Fatty Acid | 2 CoA + 2 H2O + 2 NAD+ + 2 O2 + tetracosanoyl-CoA → 2 acetyl-CoA + eicosanoyl-CoA + 2 H+ + 2 H2O2 + 2 NADH | peroxisome | 4.2.1.74 | (ACAA1 and HSD17B4 and ACOX1) or (ACAA1 and EHHADH and ACOX1) | -
Beta Oxidation of Long Chain Fatty Acid | CoA + eicosanoyl-CoA + H2O + NAD+ + O2 → acetyl-CoA + H+ + H2O2 + NADH + stearoyl-CoA | peroxisome | 4.2.1.74 | (ACAA1 and HSD17B4 and ACOX1) or (ACAA1 and EHHADH and ACOX1) | -
Beta Oxidation of Long Chain Fatty Acid | CoA + H2O + NAD+ + O2 + stearoyl-CoA → acetyl-CoA + H+ + H2O2 + NADH + palmitoyl-CoA | peroxisome | 2.3.1.16 | (ACAA1 and HSD17B4 and ACOX1) or (ACAA1 and EHHADH and ACOX1) | -
Beta Oxidation of Long Chain Fatty Acid | 4 CoA + 4 H2O + 4 NAD+ + 4 O2 + palmitoyl-CoA → 4 acetyl-CoA + 4 H+ + 4 H2O2 + 4 NADH + octanoyl-CoA | peroxisome | 4.2.1.74 | (ACAA1 and HSD17B4 and ACOX1) or (ACAA1 and EHHADH and ACOX1) | -
Palmitoyl Coenzyme A:L-Carnitine O-Palmitoyltransferase | L-carnitine + palmitoyl-CoA ⇌ CoA + L-palmitoylcarnitine | peroxisome | 2.3.1.21 | CPT1A and CPT2 | 1735445, 1988962, 2355017, 6361812, 7892212
Fatty Acid Beta Oxidation (C16->C14), Peroxisomal | CoA + H2O + NAD+ + O2 + palmitoyl-CoA → acetyl-CoA + H+ + H2O2 + myristoyl-CoA + NADH | peroxisome | - | ACAA1 and EHHADH and HSD17B4 and ACOX1 | 11411544, 7876265
Fatty Acid Beta Oxidation (C14->C12), Peroxisomal | CoA + H2O + myristoyl-CoA + NAD+ + O2 → acetyl-CoA + H+ + H2O2 + lauroyl-CoA + NADH | peroxisome | - | ACAA1 and EHHADH and HSD17B4 and ACOX1 | 11411544
Fatty Acid Beta Oxidation (C12->C10), Peroxisomal | CoA + H2O + lauroyl-CoA + NAD+ + O2 → acetyl-CoA + decanoyl-CoA + H+ + H2O2 + NADH | peroxisome | - | ACAA1 and EHHADH and HSD17B4 and ACOX1 | 11411544
Fatty Acid Beta Oxidation (C10->C8), Peroxisomal | CoA + decanoyl-CoA + H2O + NAD+ + O2 → acetyl-CoA + H+ + H2O2 + NADH + octanoyl-CoA | peroxisome | - | ACAA1 and EHHADH and HSD17B4 and ACOX1 | 11411544
Fatty Acid Beta Oxidation (C24->C22), Peroxisomal | CoA + H2O + NAD+ + O2 + tetracosanoyl-CoA → acetyl-CoA + docosanoyl-CoA + H+ + H2O2 + NADH | peroxisome | - | ACAA1 and EHHADH and HSD17B4 and ACOX1 | 2117919
Fatty Acid Beta Oxidation (C22->C20), Peroxisomal | CoA + docosanoyl-CoA + H2O + NAD+ + O2 → acetyl-CoA + eicosanoyl-CoA + H+ + H2O2 + NADH | peroxisome | - | ACAA1 and EHHADH and HSD17B4 and ACOX1 | 11124748
Transport into the Mitochondria (Carnitine) | hexacosanoylcarnitine [cytosol] ⇌ hexacosanoylcarnitine [mitochondria] | several | - | SLC25A20 | -
Heptadecanoate Transport into the Mitochondria | heptadecanoylcarnitine [cytosol] ⇌ heptadecanoylcarnitine [mitochondria] | several | 1.1.1.88 | SLC25A20 | 14598172
Lecithin-Cholesterol Acyltransferase | cholesterol + PC-LD pool → cholesterol-ester pool + 2-lysolecithin pool | extracellular | 2.3.1.43 | LCAT | 11435418, 11966470
Transport into the Mitochondria (Carnitine) | tetracosanoylcarnitine [cytosol] ⇌ tetracosanoylcarnitine [mitochondria] | several | - | SLC25A20 | -
Transport into the Mitochondria (Carnitine) | (6Z,9Z)-octadecadienoylcarnitine [cytosol] ⇌ (6Z,9Z)-octadecadienoylcarnitine [mitochondria] | several | 4.4.1.5 | SLC25A20 | -
Transport into the Mitochondria (Carnitine) | linoleic-carnitine [cytosol] ⇌ linoleic-carnitine [mitochondria] | several | - | SLC25A20 | -
Transport into the Mitochondria (Carnitine) | gamma-linolenoylcarnitine [cytosol] ⇌ gamma-linolenoylcarnitine [mitochondria] | several | - | SLC25A20 | -
Malonyl Coenzyme A-Acp Transacylase, Mitochondrial | malonyl-CoA + [ACP] ⇌ CoA + malonyl-[ACP] | mitochondria | 2.3.1.39 | MCAT | 12882974
Transport into the Mitochondria (Carnitine) | (15Z)-tetracosenoylcarnitine [cytosol] ⇌ (15Z)-tetracosenoylcarnitine [mitochondria] | several | 1.14.13.39 | SLC25A20 | -
Transport into the Cytosol from Peroxisome (Carnitine) | O-propanoylcarnitine [peroxisome] → O-propanoylcarnitine [cytosol] | several | - | - | 7654220
Transport into the Mitochondria from Cytosol (Carnitine) | O-propanoylcarnitine [cytosol] ⇌ O-propanoylcarnitine [mitochondria] | several | - | SLC25A20 | 7654220
Pentadecanoate Transport into the Mitochondria | pentadecanoylcarnitine [cytosol] ⇌ pentadecanoylcarnitine [mitochondria] | several | 4.2.1.17 | SLC25A20 | 14598172
Transport into the Mitochondria (Carnitine) | (6Z,9Z,12Z,15Z)-octadecatetraenoylcarnitine [cytosol] ⇌ (6Z,9Z,12Z,15Z)-octadecatetraenoylcarnitine [mitochondria] | several | 2.4.99.7 | SLC25A20 | -
Transport into the Mitochondria (Carnitine) | (9Z,12Z,15Z,18Z,21Z)-tetracosapentaenoylcarnitine [cytosol] ⇌ (9Z,12Z,15Z,18Z,21Z)-tetracosapentaenoylcarnitine [mitochondria] | several | - | SLC25A20 | -
Transport into the Mitochondria (Carnitine) | (6Z,9Z,12Z,15Z,18Z)-tetracosapentaenoylcarnitine [cytosol] ⇌ (6Z,9Z,12Z,15Z,18Z)-tetracosapentaenoylcarnitine [mitochondria] | several | 3.6.1.15 | SLC25A20 | -
Transport into the Mitochondria (Carnitine) | (9Z,12Z,15Z,18Z)-tetracosatetraenoylcarnitine [cytosol] ⇌ (9Z,12Z,15Z,18Z)-tetracosatetraenoylcarnitine [mitochondria] | several | - | SLC25A20 | -
Transport into the Mitochondria (Carnitine) | (5Z,8Z,11Z,14Z,17Z)-eicosapentaenoylcarnitine [cytosol] ⇌ (5Z,8Z,11Z,14Z,17Z)-eicosapentaenoylcarnitine [mitochondria] | several | 1.11.1.7 | SLC25A20 | -
Transport into the Mitochondria (Carnitine) | tetradecenoylcarnitine(5) [cytosol] ⇌ tetradecenoylcarnitine(5) [mitochondria] | several | 2.7.1.28 | SLC25A20 | -
Long-Chain-Fatty-Acid---Coa Ligase | ATP + CoA + palmitolate → AMP + PPi + (2E)-hexadecenoyl-CoA | endoplasmic reticulum | 6.2.1.3 | ACSL4 or ACSL3 or ACSBG2 or SLC27A2 or ACSL1 or ACSL6 or ACSL5 | 8584017
Long-Chain-Fatty-Acid---Coa Ligase | ATP + CoA + 8 H+ + stearidonic acid → AMP + PPi + stearoyl-CoA | endoplasmic reticulum | 6.2.1.3 | ACSL4 or ACSL3 or ACSBG2 or SLC27A2 or ACSL1 or ACSL6 or ACSL5 | 8584017
Long-Chain-Fatty-Acid---Coa Ligase | ATP + CoA + linolenate → AMP + gamma-linolenoyl-CoA + PPi | endoplasmic reticulum | 6.2.1.3 | ACSL4 or ACSL3 or ACSBG2 or SLC27A2 or ACSL1 or ACSL6 or ACSL5 | 8584017
MAR03393 | gamma-linolenoyl-CoA + H+ + malonyl-CoA → CO2 + CoA + 3-oxo-dihomo-gamma-linolenoyl-CoA | endoplasmic reticulum | 3.3.2.9 | ELOVL5 or ELOVL1 or ELOVL6 or ELOVL2 | 10970790
Long-Chain-Acyl Coenzyme A Dehydrogenase | 3-oxooleoyl-CoA + CoA → acetyl-CoA + palmitoleoyl-CoA | mitochondria | 2.3.1.86 | (HADHB and ACAA2) or (ACAA1 and HADHB) | -
3-Hydroxyacyl Coenzyme A Dehydrogenase | NAD+ + (3S)-3-hydroxylinoleoyl-CoA ⇌ H+ + NADH + 3-oxolinoleoyl-CoA | cytosol | 1.1.1.35 | - | 7846063
Long-Chain-Fatty-Acid- Coenzyme A Ligase | ATP + CoA + linoleate ⇌ AMP + linoleoyl-CoA + PPi | mitochondria | 6.2.1.3 | ACSL4 or ACSL3 or ACSL1 or ACSL6 or ACSL5 | 10479480, 10675551, 11707336, 9784915
Beta Oxidation of Fatty Acid | 5 CoA + 3 FAD + 5 H2O + linoleoyl-CoA + 5 NAD+ → 5 acetyl-CoA + 3 FADH2 + 5 H+ + 5 NADH + octanoyl-CoA | mitochondria | 4.2.1.74 | ACADM or ACADS | -
Fatty Acid Beta Oxidation (C18:2->C16:2), Mitochondrial | CoA + FAD + H2O + linoleoyl-CoA + NAD+ → acetyl-CoA + FADH2 + H+ + NADH + 7,10-Hexadecadienoyl Coenzyme A | mitochondria | - | ACADVL and HADHA and HADHB | -
Fatty Acid Beta Oxidation (C16:2->C14:2), Mitochondrial | CoA + FAD + H2O + NAD+ + 7,10-Hexadecadienoyl Coenzyme A → acetyl-CoA + FADH2 + H+ + NADH + 5,8-Tetradecadienoyl Coenzyme A | mitochondria | - | ACADVL and HADHA and HADHB | 20195903, 20490924, 17143551
Fatty Acid Beta Oxidation (C18:2->C18:2Oh), Mitochondrial | FAD + H2O + linoleoyl-CoA → FADH2 + 3-Hydroxyoctadecadienoyl Coenzyme A | mitochondria | - | ACADVL and HADHA | 9510849
Transport of 3-Hydroxyoctadecadienoyl Coenzyme A from Mitochondria into Cytosol | 3-Hydroxyoctadecadienoyl Coenzyme A [mitochondria] ⇌ 3-Hydroxyoctadecadienoyl Coenzyme A [cytosol] | several | - | DBI | 20511713, 11859412, 16908521, 8001684
Long-Chain-Fatty-Acid- Coenzyme A Ligase | ATP + CoA + linoleate ⇌ AMP + linoleoyl-CoA + PPi | peroxisome | 6.2.1.3 | ACSL4 or ACSL3 or SLC27A2 or ACSL1 or ACSL6 or ACSL5 | 10479480, 10675551, 11707336, 9784915
Palmitoyl Coenzyme A:L-Carnitine O-Palmitoyltransferase | L-carnitine + linoleoyl-CoA → CoA + linoleic-carnitine | peroxisome | 2.3.1.21 | CPT1A and CPT2 | 1735445, 1988962, 2355017, 6361812, 7892212
MAR02804 | FAD + linoleoyl-CoA ⇌ FADH2 + trans,cis,cis-2,9,12-octadecatrienoyl-CoA | peroxisome | 1.3.99.13 | ACOX3 or ACOX1 | 10407780, 11356167, 8973539
MAR02808 | cis,cis-palmito-7,10-dienoyl-CoA + FAD ⇌ FADH2 + trans,cis,cis-2,7,10-hexadecatrienoyl-CoA | peroxisome | 1.3.99.13 | ACOX3 or ACOX1 | 10407780, 11356167, 8973539
MAR02810 | cis,cis-myristo-5,8-dienoyl-CoA + FAD ⇌ FADH2 + trans-2-cis,cis-5,8-tetradecatrienoyl-CoA | peroxisome | 1.3.99.13 | ACOX3 or ACOX1 | 10407780, 11356167, 8973539
3-Hydroxyacyl Coenzyme A Dehydrogenase | NAD+ + (3S)-3-hydroxy-cis,cis-palmito-7,10-dienoyl-CoA ⇌ H+ + NADH + 3-oxo-cis,cis-7,10-hexadecadienoyl-CoA | cytosol | 1.1.1.35 | - | 10407780, 7775433
3-Hydroxyacyl Coenzyme A Dehydrogenase | NAD+ + 3(S)-hydroxy-(5Z,8Z)-tetradecadienoyl-CoA ⇌ H+ + NADH + 3-oxo-cis,cis-5,8-tetradecadienoyl-CoA | cytosol | 1.1.1.35 | - | 11451959
3-Hydroxyacyl Coenzyme A Dehydrogenase | NAD+ + (3S)-3-hydroxydodec-cis-6-enoyl-CoA ⇌ H+ + NADH + 3-oxolaur-6-cis-enoyl-CoA | cytosol | 1.1.1.35 | - | 11451959
3-Hydroxyacyl Coenzyme A Dehydrogenase | NAD+ + (S)-3-hydroxypalmitoleoyl-CoA ⇌ H+ + NADH + 3-oxopalmitoleoyl-CoA | cytosol | 1.1.1.35 | - | 11427448, 7923814, 8319713, 9920399
3-Hydroxyacyl Coenzyme A Dehydrogenase | NAD+ + cis-(3S)-hydroxytetradec-7-enoyl-CoA ⇌ H+ + NADH + 3-oxomyrist-7-enoyl-CoA | cytosol | 1.1.1.35 | - | 11427448, 7923814, 8319713, 9920399
3-Hydroxyacyl Coenzyme A Dehydrogenase | NAD+ + 3(S)-3-Hydroxydodecen-(5Z)-Oyl Coenzyme A ⇌ H+ + NADH + 3-Oxolaur-Cis-5-Enoyl Coenzyme A | cytosol | 1.1.1.35 | - | 11427448
Long-Chain-Fatty-Acid- Coenzyme A Ligase | ATP + CoA + palmitolate → AMP + palmitoleoyl-CoA + PPi | mitochondria | 6.2.1.3 | ACSL4 or ACSL3 or ACSL1 or ACSL6 or ACSL5 | 10479480, 9784915
Long-Chain-Fatty-Acid- Coenzyme A Ligase | ATP + CoA + palmitolate → AMP + palmitoleoyl-CoA + PPi | peroxisome | 6.2.1.3 | ACSL4 or ACSL3 or SLC27A2 or ACSL1 or ACSL6 or ACSL5 | 10479480, 9784915
MAR03276 | FAD + palmitoleoyl-CoA ⇌ FADH2 + trans,cis-hexadeca-2,9-dienoyl-CoA | peroxisome | 1.3.99.3 | ACOX3 or ACOX1 | 1047780, 11135616, 8973539
MAR03289 | (7Z)-tetradecenoyl-CoA + FAD ⇌ FADH2 + trans,cis-myristo-2,7-dienoyl-CoA | peroxisome | 1.3.99.3 | ACOX3 or ACOX1 | 1047780, 11135616, 8973539
MAR03291 | FADH2 + Trans,Cis-Dodeca-2,5-Dienoyl Coenzyme A ⇌ (5Z)-dodecenoyl-CoA + FAD | mitochondria | 1.3.99.3 | ACADL or ACADM or ACOX1 or ACADSB | 1047780, 11135616, 8973539
MAR03295 | FADH2 + Trans,Cis-Dodeca-2,5-Dienoyl Coenzyme A ⇌ (5Z)-dodecenoyl-CoA + FAD | peroxisome | 1.3.99.3 | ACOX3 or ACOX1 | 1047780, 11135616, 8973539
Enoyl Coenzyme A Hydratase | H2O + Trans,Cis-Dodeca-2,5-Dienoyl Coenzyme A ⇌ 3(S)-3-Hydroxydodecen-(5Z)-Oyl Coenzyme A | mitochondria | 4.2.1.17 | HADHA or EHHADH or ECHS1 or HADHB | 10407780, 7923814, 9568246, 9920399
3-Hydroxyacyl Coenzyme A Dehydrogenase | NAD+ + 3(S)-3-Hydroxydodecen-(5Z)-Oyl Coenzyme A ⇌ H+ + NADH + 3-Oxolaur-Cis-5-Enoyl Coenzyme A | mitochondria | 1.1.1.35 | HSD17B10 or HADHA or EHHADH or HSD17B4 or HADHB or HADH | 11427448
Enoyl Coenzyme A Hydratase | H2O + Trans,Cis-Dodeca-2,5-Dienoyl Coenzyme A ⇌ 3(S)-3-Hydroxydodecen-(5Z)-Oyl Coenzyme A | peroxisome | 4.2.1.17 | EHHADH | 10407780, 7923814, 9568246, 9920399
3-Hydroxyacyl Coenzyme A Dehydrogenase | NAD+ + 3(S)-3-Hydroxydodecen-(5Z)-Oyl Coenzyme A ⇌ H+ + NADH + 3-Oxolaur-Cis-5-Enoyl Coenzyme A | peroxisome | 1.1.1.35 | EHHADH or HSD17B4 | 11427448
Acyl Coenzyme A Oxidase | cis,cis-myristo-5,8-dienoyl-CoA + O2 → H2O2 + trans-2-cis,cis-5,8-tetradecatrienoyl-CoA | mitochondria | 1.3.3.6 | ACOX1 | 10407780, 7775433
Dodecenoyl Coenzyme A Isomerase | trans-2-cis,cis-5,8-tetradecatrienoyl-CoA ⇌ (3E,5Z,8Z)-Tetradecatrienoyl Coenzyme A | mitochondria | 5.3.3.8 | EHHADH or ECI1 or ECI2 | 10407780, 7775433
MAR03376 | (3E,5Z,8Z)-Tetradecatrienoyl Coenzyme A ⇌ Trans-2-Cis,Cis-4,8-Tetradecatrienoyl Coenzyme A | mitochondria | 2.3.1.16 | ECH1 | 10407780, 7775433
2,4-Dienoyl Coenzyme A Reductase (NADPH) | H+ + NADPH + Trans-2-Cis,Cis-4,8-Tetradecatrienoyl Coenzyme A ⇌ NADP+ + Trans-3-Cis-8-Tetradecadienoyl Coenzyme A | mitochondria | 1.3.1.34 | DECR1 | 10407780, 7775433
Dodecenoyl Coenzyme A Isomerase | Trans-2-Cis-8-Tetradecadienoyl Coenzyme A ⇌ Trans-3-Cis-8-Tetradecadienoyl Coenzyme A | mitochondria | 5.3.3.8 | EHHADH or ECI1 or ECI2 | 10407780, 7775433
Enoyl Coenzyme A Hydratase | H2O + Trans-2-Cis-8-Tetradecadienoyl Coenzyme A ⇌ (3S)-3-Hydroxy-Cis-8-Tetradecenoyl Coenzyme A | mitochondria | 4.2.1.17 | HADHA or EHHADH or ECHS1 or HADHB | 10407780, 7775433
3-Hydroxyacyl Coenzyme A Dehydrogenase | NAD+ + (3S)-3-Hydroxy-Cis-8-Tetradecenoyl Coenzyme A ⇌ H+ + NADH + 3-Oxo-Cis-8-Tetradecenoyl Coenzyme A | mitochondria | 1.1.1.35 | HSD17B10 or EHHADH or HSD17B4 or HADH | 10407780, 7775433
Phytanate- Coenzyme A Ligase | ATP + CoA + phytanic acid ⇌ AMP + PPi + 3(S)-Phytanoyl Coenzyme A | cytosol | 6.2.1.24 | - | 11356164
Phytanate- Coenzyme A Ligase | ATP + CoA + phytanic acid ⇌ AMP + PPi + 3(S)-Phytanoyl Coenzyme A | peroxisome | 6.2.1.24 | SLC27A2 | 11356164
Phytanoyl Coenzyme A Dioxygenase | AKG + O2 + 3(S)-Phytanoyl Coenzyme A → CO2 + succinate + 3(S)-2-Hydroxyphytanoyl Coenzyme A | peroxisome | 1.14.11.18 | PHYH | 8954107
MAR03385 | 3(S)-2-Hydroxyphytanoyl Coenzyme A ⇌ 2(S)-pristanal + formyl-CoA | peroxisome | 1.2.1.3 | HACL1 | 10468558
Long-Chain-Aldehyde Dehydrogenase | 2(S)-pristanal + H2O + NAD+ ⇌ 2 H+ + NADH + pristanic acid | peroxisome | 1.2.1.48 | - | 11356164, 9662422
Long-Chain-Fatty-Acid- Coenzyme A Ligase | ATP + CoA + pristanic acid ⇌ (2S)-pristanoyl-CoA + AMP + PPi | peroxisome | 6.2.1.3 | ACSL4 or ACSL3 or SLC27A2 or ACSL1 or ACSL6 or ACSL5 | 11060359, 11356164
Fatty Acid Activation (C15), Peroxisomal | ATP + CoA + pristanic acid → AMP + PPi + Pristanoyl Coenzyme A | peroxisome | - | SLC27A2 | 11591435, 10198260
Peroxisomal Lumped Long Chain Fatty Acid Oxidation | 3 CoA + 3 H2O + 3 NAD+ + 2 O2 + Pristanoyl Coenzyme A → acetyl-CoA + 5 H+ + 2 H2O2 + 3 NADH + 2 propanoyl-CoA + 4,8-Dimethylnonanoyl Coenzyme A | peroxisome | 3.1.4.17 | ACAA1 and ACOX3 and EHHADH and HSD17B4 | 11591435, 12814641, 15599942, 1679347, 7487879, 8188243
Carnitine Dimethyl Nonanoyl Transferase, Revsible, Peroxisomal | L-carnitine + 4,8-Dimethylnonanoyl Coenzyme A ⇌ CoA + 4,8-dimethylnonanoylcarnitine | peroxisome | 2.3.1.7 | CROT or CRAT | 15464416, 7829107
Peroxisomal Acyl Coenzyme A Thioesterase | H2O + Pristanoyl Coenzyme A → CoA + H+ + pristanic acid | peroxisome | - | ACOT2 | 10944470
Fatty Acid Beta Oxidation (C15Br->C13Br), Peroxisomal | CoA + H2O + NAD+ + O2 + Pristanoyl Coenzyme A → 4,8,12-trimethyltridecanoyl-CoA + H+ + H2O2 + NADH + propanoyl-CoA | peroxisome | - | ACAA1 and ACOX3 and EHHADH and HSD17B4 | 11591435
Fatty Acid Beta Oxidation (C13Br->C11Br), Peroxisomal | 4,8,12-trimethyltridecanoyl-CoA + CoA + H2O + NAD+ + O2 → acetyl-CoA + H+ + H2O2 + NADH + 2,6,10-Trimethyl Undecanoyl Coenzyme A | peroxisome | - | ACAA1 and ACOX3 and EHHADH and HSD17B4 | 11591435
Fatty Acid Beta Oxidation (C11Br->C9Br), Peroxisomal | CoA + H2O + NAD+ + O2 + 2,6,10-Trimethyl Undecanoyl Coenzyme A → H+ + H2O2 + NADH + propanoyl-CoA + 4,8-Dimethylnonanoyl Coenzyme A | peroxisome | - | ACAA1 and ACOX3 and EHHADH and HSD17B4 | 11591435

Subsystem: Fatty acid oxidation